One subsystem of . (ModelSEED/MicrobiomeNotebooks), a genome-scale metabolic model of Mediterraneibacter gnavus ATCC 29149: 8 reactions and 15 genes.
The model file names no subsystems; reactions are grouped by the subsystem or pathway that their identifiers have in BiGG, VMH, KEGG or MetaCyc, so a group may be only a fragment of its pathway.

1. Propane-1,2-diol hydro-lyase, EC 4.2.1.28
   1,2-Propanediol => H2O + Propanal  (cytosol)
   Genes: MMHOAN_11255 or MMHOAN_11250

2. Propane-1,3-diol:NAD+ 1-oxidoreductase, EC 1.1.1.1, 1.1.1.202
   NADH + H+ + Propanal <=> NAD + Optal  (cytosol)
   Genes: MMHOAN_03035 or MMHOAN_12390 or MMHOAN_13420

3. (S)-methylmalonyl-CoA carboxy-lyase (propanoyl-CoA-forming), EC 4.1.1.41, 4.1.1.94, 7.2.4.3
   H+ + D-methylmalonyl-CoA => CO2 + Propionyl-CoA  (cytosol)
   Genes: MMHOAN_08640 and (MMHOAN_08635 or MMHOAN_08655)

4. propanoyl-CoA:phosphate propanoyltransferase, EC 2.3.1.-, 2.3.1.222, 2.3.1.8
   Phosphate + Propionyl-CoA <=> CoA + Propionyl phosphate  (cytosol)
   Genes: MMHOAN_07065 or MMHOAN_03010

5. glycerone-phosphate phosphate-lyase (methylglyoxal-forming), EC 4.2.3.3
   Glycerone-phosphate => Phosphate + 2-Oxopropanal  (cytosol)
   Genes: MMHOAN_07600 or MMHOAN_09765

6. aldose reductase (methylglyoxal), EC 1.1.1.-
   NADPH + H+ + 2-Oxopropanal <=> NADP + Acetol  (cytosol)
   Genes: MMHOAN_04900

7. Propane-1,2-diol:NAD+ oxidoreductase, EC 1.1.1.77
   NAD + 1,2-Propanediol <=> NADH + H+ + L-Lactaldehyde  (cytosol)
   Genes: MMHOAN_08150

8. 2-oxobutanoate:ferredoxin 2-oxidoreductase (CoA-propanoylating), EC 1.2.7.1, 1.2.7.2
   CoA + 2-Oxobutyrate + 2 Oxidizedferredoxin => CO2 + H+ + Propionyl-CoA + 2 Reducedferredoxin  (cytosol)
   Genes: MMHOAN_10995

Genes: MMHOAN_11255, MMHOAN_11250, MMHOAN_08640, MMHOAN_08635, MMHOAN_08655, MMHOAN_07600, MMHOAN_09765, MMHOAN_07065, MMHOAN_03010, MMHOAN_08150, MMHOAN_04900, MMHOAN_03035, MMHOAN_12390, MMHOAN_13420, MMHOAN_10995

Subsystem: Propanoate metabolism